A KEGG organism pathway
Organism: Wolbachia endosymbiont of Drosophila aff. chauvacae BK-2020 (Prokaryotes > Bacteria > Alphaproteobacteria > Wolbachia)
The steps and any description are KEGG's general ones. This genome's genes are matched to them by orthology.

## Genes
  R0F62_03300: DegQ family serine endoprotease [K04771; EC 3.4.21.107]
  R0F62_00510: TolC family protein [K12340]

The pathway described above: Cationic antimicrobial peptide (CAMP) resistance - Wolbachia endosymbiont of Drosophila aff. chauvacae BK-2020
KEGG pathway wedc01503
Class: Human Diseases > Drug resistance: antimicrobial
